Purine metabolism in Fusobacterium nucleatum
Subsystem of 851.301 (emmamglass/PATHGENN), a genome-scale metabolic model of Fusobacterium nucleatum. It holds 57 reactions and 58 genes.
The model file names no subsystems; reactions are grouped by the subsystem or pathway that their identifiers have in BiGG, VMH, KEGG or MetaCyc, so a group may be only a fragment of its pathway.
Identifiers like bof:FQV39_14950 are KEGG genes, often of other species, which seem to stand in for this genome's matching genes.

reaction | equation | compartment | EC | gene rule | PMID
rxn35429_c: Adenylate Cyclase, Nucleus | ATP → cAMP + PPi + H+ | cytosol | 4.6.1.1 | bof:FQV39_14950 or ter:Tery_3412 or sok:D0B54_20820 or sulr:B649_05835 | -
rxn35432_c: Adenosine 3',5'-Phosphate 5'-Nucleotidohydrolase, Nucleus | H2O + cAMP → AMP + H+ | cytosol | 3.1.4.17, 3.1.4.53 | barb:AOA66_0245 | -
rxn35443_c: Guanylate Cyclase, Nucleus | GTP → cGMP + PPi + H+ | cytosol | 4.6.1.1, 4.6.1.2 | bof:FQV39_14950 or ter:Tery_3412 or sok:D0B54_20820 or sulr:B649_05835 | -
rxn32473_c: Atp:Damp Phosphotransferase | dAMP + ATP + H+ ⇌ dADP + ADP | cytosol | 2.7.4.11, 2.7.4.3 | hsd:SD1D_0338 or fhw:RN87_10550 | -
rxn30428_c: 2'-Deoxyadenosine 5'-diphosphate:oxidized-thioredoxin | ADP + trdrd ⇌ H2O + dADP + trdox | cytosol | 1.17.4.1 | fnt:HMPREF0405_00005 or psor:RSJ16_14285 or fhw:RN87_02825 | -
rxn35439_c: dATP:pyruvate 2-O-phosphotransferase | Phosphoenolpyruvate + H+ + dADP ⇌ dATP + Pyruvate | cytosol | 2.7.1.40 | fhw:RN87_03280 | -
rxn35442_c: GTP:pyruvate 2-O-phosphotransferase | GDP + Phosphoenolpyruvate + H+ ⇌ Pyruvate + GTP | cytosol | 2.7.1.40 | fhw:RN87_03280 | -
rxn35430_c: dATP:pyruvate O2-phosphotransferase | Phosphoenolpyruvate + H+ + dGDP ⇌ Pyruvate + dGTP | cytosol | 2.7.1.40 | fhw:RN87_03280 | -
rxn01352_c: dGTP triphosphohydrolase | dGTP + H2O ⇌ Deoxyguanosine + Triphosphate + H+ | cytosol | 3.1.5.1 | lvs:LOKVESSMR4R_01654 or acta:C1701_22355 | -
rxn32974_c: 2'-Deoxyguanosine 5'-triphosphate diphosphohydrolase | H2O + dGTP → dGMP + PPi + 2 H+ | cytosol | 3.6.1.-, 3.6.1.19 | cst:CLOST_0588 or ntr:B0W44_04475 | -
rxn32378_c: 2'-Deoxyguanosine 5'-monophosphate phosphohydrolase | H2O + dGMP → Phosphate + Deoxyguanosine | cytosol | 3.1.3.5 | ful:C4N20_01965 | -
rxn32939_c: Dgmp Phosphotransferase | ATP + H+ + dGMP ⇌ ADP + dGDP | cytosol | 2.7.4.12, 2.7.4.8 | fhw:RN87_02630 | -
rxn30429_c: 2'-Deoxyguanosine 5'-diphosphate:oxidized-thioredoxin | GDP + trdrd ⇌ dGDP + H2O + trdox | cytosol | 1.17.4.1 | fnt:HMPREF0405_00005 or psor:RSJ16_14285 or fhw:RN87_02825 | -
rxn27685_c: Adenylokinase | ATP + AMP + H+ ⇌ 2 ADP | cytosol | 2.7.4.3 | hsd:SD1D_0338 or fhw:RN87_10550 | -
rxn32386_c: Diphosphate 5-Phospho-Alpha-D-Ribosyltransferase | PRPP + Guanine → GMP + PPi + H+ | cytosol | 2.4.2.22, 2.4.2.7, 2.4.2.8 | fnu:FN1483 or fhw:RN87_01790 or syf:Synpcc7942_2454 or fhw:RN87_10200 | -
rxn32176_c: Guanylate Kinase | ATP + H+ + GMP ⇌ ADP + GDP | cytosol | 2.7.4.8 | fhw:RN87_02630 | -
rxn03039_c: 1-(5'-Phosphoribosyl)-5-Amino-4-Imidazolecarboxamide:Pyrophosphate Phosphoribosyltransferase | 5-Amino-4-imidazolecarboxyamide + PRPP → AICAR + PPi + H+ | cytosol | 2.4.2.7 | fnu:FN1483 or fhw:RN87_01790 or syf:Synpcc7942_2454 | -
rxn27692_c: 10-Formyltetrahydrofolate:5'-phosphoribosyl-5-amino-4- | 10-Formyltetrahydrofolate + AICAR ⇌ FAICAR + Tetrahydrofolate | cytosol | 2.1.2.3 | fhw:RN87_07810 | -
rxn32750_c: Phosphoribosylglycinamide Formyltransferase | 10-Formyltetrahydrofolate + GAR ⇌ H+ + Tetrahydrofolate + N-Formyl-GAR | cytosol | 2.1.2.2 | fpei:C4N17_03770 | -
rxn32174_c: Phosphoribosylformylglycinamidine Synthase | H2O + ATP + L-Glutamine + N-Formyl-GAR → ADP + Phosphate + L-Glutamate + H+ + 5'-Phosphoribosylformylglycinamidine | cytosol | 6.3.5.3 | fhw:RN87_07840 | -
rxn32851_c: Phosphoribosylformylglycinamidine Cyclo-Ligase | 5'-Phosphoribosylformylglycinamidine + ATP ⇌ AIR + ADP + Phosphate + H+ | cytosol | 6.3.3.1 | fhw:RN87_07820 | -
rxn30710_c: IMP 1,2-hydrolase (decyclizing) | FAICAR → H2O + IMP | cytosol | 2.1.2.3, 3.5.4.10 | fhw:RN87_07810 | -
rxn27944_c: IMP dehydrogenase | IMP + H2O + NAD ⇌ XMP + NADH + H+ | cytosol | 1.1.1.205 | fnu:FN1231 | -
rxn27919_c: Gmp Synthetase | ATP + NH3 + XMP → PPi + AMP + 3 H+ + GMP | cytosol | 6.3.4.1, 6.3.5.2 | lsz:JCM16776_0247 or fhw:RN87_04575 | -
rxn38134_c: GMP synthase | H2O + ATP + L-Glutamine + XMP → PPi + AMP + L-Glutamate + 3 H+ + GMP | cytosol | 6.3.5.2 | lsz:JCM16776_0247 or fhw:RN87_04575 | -
rxn27686_c: ADENYLOSUCCINATE-SYNTHASE-RXN | GTP + L-Aspartate + IMP → Adenylosuccinate + Phosphate + GDP + 2 H+ | cytosol | 6.3.4.4 | fhw:RN87_00565 | -
rxn27708_c: 6-N-(1,2-dicarboxyethyl)AMP AMP-lyase | Adenylosuccinate ⇌ AMP + Fumarate | cytosol | 4.3.2.2 | fpd:CTM68_08315 | -
rxn35698_c: 6-N-(1,2-Dicarboxyethyl)Amp Amp-Lyase | SAICAR ⇌ Fumarate + AICAR | cytosol | 4.3.2.2 | fpd:CTM68_08315 | -
rxn28560_c: Adp-Ribose Pyrophosphatase | ADPribose + H2O → AMP + 2 H+ + ribose-5-phosphate | cytosol | 3.6.1.-, 3.6.1.13, 3.6.1.21 | fus:HMPREF0409_00834 or fhw:RN87_07610 | -
rxn05115_c: 5-carboxyamino-1-(5-phospho-D-ribosyl)imidazole carboxymutase | 5'-Phosphoribosyl-4-carboxy-5-aminoimidazole → 5-phosphoribosyl-5-carboxyaminoimidazole + H+ | cytosol | 5.4.99.18 | fhw:RN87_07835 | -
rxn33490_c: Sulfate Adenylyltransferase | PPi + APS → Sulfate + ATP | cytosol | 2.7.7.4 | asz:ASN_3690 or ate:Athe_1194 or asol:BEN76_08350 or pmob:HG718_01310 or nmv:NITMOv2_0338 or azm:DM194_02820 | -
rxn27688_c: Adenylylsulfate Kinase | ATP + APS ⇌ ADP + 3-phosphoadenylylsulfate + H+ | cytosol | 2.7.1.25 | asz:ASN_3690 or pmob:HG718_01310 or nmv:NITMOv2_0338 or azm:DM194_02820 | -
rxn01446_c: Deoxyguanosine:orthophosphate ribosyltransferase | deoxyribose-1-phosphate + Guanine → Phosphate + Deoxyguanosine | cytosol | 2.4.2.1, 2.4.2.4 | fhw:RN87_05250 or apv:Apar_0977 | -
rxn30188_c: Purine Nucleoside Phosphorylase | Adenosine + Phosphate ⇌ Adenine + Ribose 1-phosphate | cytosol | 2.4.2.1 | fhw:RN87_05250 or apv:Apar_0977 | -
rxn38024_c: ADENPRIBOSYLTRAN-RXN | PRPP + Adenine → PPi + AMP + H+ | cytosol | 2.4.2.7, 2.4.2.8 | fnu:FN1483 or fhw:RN87_01790 or syf:Synpcc7942_2454 or fhw:RN87_10200 | -
rxn01859_c: Deoxyadenosine:orthophosphate ribosyltransferase | Adenine + deoxyribose-1-phosphate → Deoxyadenosine + Phosphate | cytosol | 2.4.2.1 | fhw:RN87_05250 or apv:Apar_0977 | -
rxn01358_c: Inosine:Phosphate Alpha-D-Ribosyltransferase | HYXN + Ribose 1-phosphate → Inosine + Phosphate | cytosol | 2.4.2.1, 2.4.2.15 | fhw:RN87_05250 or apv:Apar_0977 | -
rxn33382_c: Xanthosine:Orthophosphate Ribosyltransferase | XAN + Ribose 1-phosphate → Xanthosine + Phosphate | cytosol | 2.4.2.-, 2.4.2.1 | fhw:RN87_05250 or apv:Apar_0977 | -
rxn30189_c: Purine Nucleoside Phosphorylase | Guanine + Ribose 1-phosphate → Guanosine + Phosphate | cytosol | 2.4.2.1, 2.4.2.15 | fhw:RN87_05250 or apv:Apar_0977 | -
rxn01985_c: Deoxyinosine:orthophosphate ribosyltransferase | HYXN + deoxyribose-1-phosphate → Deoxyinosine + Phosphate | cytosol | 2.4.2.1, 2.4.2.4 | fhw:RN87_05250 or apv:Apar_0977 | -
rxn02518_c: 2'-Deoxyinosine-5'-triphosphate pyrophosphohydrolase | dITP + H2O → dIMP + PPi + 2 H+ | cytosol | 3.6.1.-, 3.6.1.19 | cst:CLOST_0588 or ntr:B0W44_04475 | -
rxn01962_c: XTP pyrophosphohydrolase | XTP + H2O → PPi + 2 H+ + XMP | cytosol | 3.6.1.-, 3.6.1.19, 3.6.1.66 | cst:CLOST_0588 or ntr:B0W44_04475 | -
rxn33568_c: GTP diphosphohydrolase (diphosphate-forming) | H2O + GTP → PPi + 2 H+ + GMP | cytosol | 3.6.1.19, 3.6.1.8 | cst:CLOST_0588 or ntr:B0W44_04475 | -
rxn32148_c: Inosine 5'-triphosphate pyrophosphohydrolase | H2O + ITP → PPi + 2 H+ + IMP | cytosol | 3.6.1.-, 3.6.1.19, 3.6.1.8 | cst:CLOST_0588 or ntr:B0W44_04475 | -
rxn33193_c: Gtp Diphosphokinase | ATP + GTP ⇌ AMP + 2 H+ + Guanosine 5'-triphosphate,3'-diphosphate | cytosol | 2.7.6.5 | fhw:RN87_04295 or fnu:FN0926 | -
rxn33412_c: Guanosine-5'-Triphosphate,3'-Diphosphate Pyrophosphatase | Guanosine 5'-triphosphate,3'-diphosphate + H2O → Guanosine 3',5'-bis(diphosphate) + Phosphate + H+ | cytosol | 3.6.1.11, 3.6.1.40 | fnu:FN0871 or tid:Thein_0147 or tav:G4V39_10830 | -
rxn33062_c: Guanosine-3',5'-bis(diphosphate) 3'-pyrophosphohydrolase | H2O + Guanosine 3',5'-bis(diphosphate) → PPi + GDP | cytosol | 3.1.7.2 | fhw:RN87_04295 | -
rxn33474_c: 2'-Deoxyadenosine 5'-monophosphate phosphohydrolase | H2O + dAMP → Phosphate + Deoxyadenosine | cytosol | 3.1.3.5 | ful:C4N20_01965 | -
rxn38233_c: 3.6.4.9-RXN | H2O + ATP → ADP + Phosphate + H+ | cytosol | 3.6.1.15, 3.6.1.3, 3.6.1.5 | fnc:HMPREF0946_02165 or saf:SULAZ_1426 or ful:C4N20_00715 or aft:BBF96_01750 or mhw:ACT01_02145 or cfm:BJL90_02685 | -
rxn37546_c: Phosphoribosylaminoimidazole-Succinocarboxamide Synthetase | ATP + L-Aspartate + 5'-Phosphoribosyl-4-carboxy-5-aminoimidazole → SAICAR + ADP + Phosphate + 2 H+ | cytosol | 6.3.2.6 | fhw:RN87_07830 | -
rxn32969_c: Hypoxanthine Phosphoribosyltransferase | PRPP + HYXN → PPi + H+ + IMP | cytosol | 2.4.2.8 | fhw:RN87_10200 | -
rxn33365_c: Xmp:Pyrophosphate Phosphoribosyltransferase | PRPP + XAN → PPi + H+ + XMP | cytosol | 2.4.2.22, 2.4.2.8 | fhw:RN87_10200 | -
rxn28100_c: Glutamine Ribosylpyrophosphate 5-Phosphate Amidotransferase | H2O + L-Glutamine + PRPP → 5-Phosphoribosylamine + PPi + L-Glutamate + H+ | cytosol | 2.4.2.14 | fhw:RN87_07825 | -
rxn27916_c: Phosphoribosylglycinamide Synthetase | ATP + Glycine + 5-Phosphoribosylamine → ADP + Phosphate + H+ + GAR | cytosol | 6.3.4.13 | fhw:RN87_07800 | -
rxn35431_c: APS:ATP adenylyltransferase | ATP + APS → Sulfate + H+ + AppppA | cytosol | 2.7.7.53 | pfi:PFC_04760 | -
rxn35438_c: Bis(5'-Nucleosyl)-Tetraphosphatase (Symmetrical) | AppppA + H2O ⇌ 2 ADP | cytosol | 3.6.1.41 | mht:D648_14340 or bbay:A4V04_08670 | -
rxn35428_c: ADP:ATP adenylyltransferase | ATP + ADP → Phosphate + H+ + AppppA | cytosol | 2.7.7.53 | pfi:PFC_04760 | -